AGORA2 Bacillus cereus F837: Naphthalene degradation
Organism: Bacillus cereus F837
5 reactions and 5 genes.

reaction | equation | compartment | EC | gene rule | PMID
salicylate,NADH:oxygen oxidoreductase | 4-Hydroxymethylsalicylate + 2 H+ + NADH + O2 -> 4-Hydroxymethylcatechol + CO2 + H2O + NAD+ | cytosol | 1.14.13.1 | BCF_RS10700 | -
salicylate,NADH:oxygen oxidoreductase | 2 H+ + m-Cresotic acid + NADH + O2 -> 4-Methylcatechol + CO2 + H2O + NAD+ | cytosol | 1.14.13.1 | BCF_RS10700 | -
Spore photoproduct lyase (EC 4.1.99.-) | 2-Methylnaphthalene + Fumarate -> Naphthyl-2-methyl-succinic acid | cytosol | 4.1.99.- | BCF_RS20545 or WP_000802097.1 | -
Acetyl-CoA:acetoacetyl-CoA transferase, alpha subunit (EC 2.8.3.8) | Naphthyl-2-methyl-succinic acid + Succinyl-CoA <-> Naphthyl-2-methyl-succinyl-CoA + Succinate | cytosol | 2.8.3.- | BCF_RS11310 and BCF_RS11315 | -
salicylate,NADH:oxygen oxidoreductase | 3-Methylsalicylate + 2 H+ + NADH + O2 -> 3-Methylcatechol + CO2 + H2O + NAD+ | cytosol | 1.14.13.1 | BCF_RS10700 | -